One subsystem of Lactobacillus plantarum WJL (Tjmoutinho/Lactobacillus), a genome-scale metabolic model of Lactiplantibacillus plantarum WJL: 5 reactions and 5 genes.
The model file names no subsystems; reactions are grouped by the subsystem or pathway that their identifiers have in BiGG, VMH, KEGG or MetaCyc, so a group may be only a fragment of its pathway.

- H2O + Cys-Gly <-> Glycine + L-Cysteine in the cytosol. L-cysteinylglycine dipeptidase (EC 3.4.11.1, 3.4.11.2, 3.4.11.23), encoded by 1350466_._3_._peg_._1062 or 1350466_._3_._peg_._638.
- ATP + Glycine + gamma-Glutamylcysteine -> ADP + Phosphate + GSH + H+ in the cytosol. gamma-L-Glutamyl-L-cysteine:glycine ligase (ADP-forming) (EC 6.3.2.3), encoded by 1350466_._3_._peg_._3224.
- H2O2 + 2 GSH -> 2 H2O + Oxidized glutathione in the cytosol. Glutathione:hydrogen-peroxide oxidoreductase (EC 1.11.1.9), encoded by 1350466_._3_._peg_._2743 or 1350466_._3_._peg_._2743.
- 2 GSH + H2S2O3 <-> H+ + Sulfite + Oxidized glutathione + H2S in the cytosol. Thiosulfate:thiol sulfurtransferase (EC 2.8.1.3), encoded by 1350466_._3_._peg_._1427.
- ATP + L-Glutamate + L-Cysteine -> ADP + Phosphate + H+ + gamma-Glutamylcysteine in the cytosol. L-Glutamate:L-cysteine gamma-ligase (ADP-forming) (EC 6.3.2.2), encoded by 1350466_._3_._peg_._3224.

Genes: 1350466_._3_._peg_._3224, 1350466_._3_._peg_._1062, 1350466_._3_._peg_._638, 1350466_._3_._peg_._2743, 1350466_._3_._peg_._1427

Subsystem: Glutathione metabolism